Cell cycle - Caulobacter - Beijerinckiaceae bacterium MG08
KEGG pathway bbai04112
Organism: Beijerinckiaceae bacterium MG08 (Prokaryotes > Bacteria > Alphaproteobacteria > unclassified Beijerinckiaceae)
Projected from a reference pathway through KEGG orthologs, so not all of it need apply to this organism.
Only part of this genome's gene assignments is listed here.
Class: Cellular Processes > Cell growth and death

Interactions and regulation (reference wiring, genes placed by orthology):
* clpP inhibits CU048_08930 [ctrA].
* CU048_08930 [ctrA] induces expression of CU048_15700 [divK], ftsA and murG.
* CU048_15700 [divK] inhibits CU048_00495 [cckA].
* CU048_00495 [cckA] activates CU048_08925 [chpT] by phosphorylation.
* CU048_08925 [chpT] activates CU048_08930 [ctrA] by phosphorylation.

Genes:
* clpP (CU048_02845): ATP-dependent Clp protease, protease subunit [K01358; EC 3.4.21.92]
* CU048_09135: chromosomal replication initiator protein DnaA [K02313]
* murG (CU048_13405): UDP-N-acetylglucosamine--N-acetylmuramyl-(pentapeptide) pyrophosphoryl-undecaprenol N-acetylglucosamine transferase [K02563; EC 2.4.1.227]
* ftsA (CU048_13430): cell division protein FtsA [K03590]
* CU048_15700: two-component system response regulator [K11443]
* rseP (CU048_07055): regulator of sigma E protease [K11749; EC 3.4.24.-]
* CU048_08930: DNA-binding response regulator [K13584]
* CU048_00495: hybrid sensor histidine kinase/response regulator [K13587; EC 2.7.13.3]
* CU048_08925: histidine phosphotransferase [K13588]
